CoA synthesis in Helicobacter pylori Hp H 28
Subsystem of AGORA2 Helicobacter pylori Hp H 28, a genome-scale metabolic model of Helicobacter pylori Hp H 28, version 2.01. It holds 11 reactions and 10 genes.
Reactions are grouped by the subsystem they have in other AGORA2 strains.

1. acyl-carrier protein synthase, EC 2.7.8.7
   apoprotein + CoA -> acyl carrier protein + H+ + adenosine 3,5-bismonophosphate(4-)  (cytoplasm)
   Genes: AYS28_RS04455

2. 3-methyl-2-oxobutanoate hydroxymethyltransferase, EC 2.1.2.11
   3-methyl-2-oxobutanoate + H2O + 5,10-Methylenetetrahydrofolate -> 2-Dehydropantoate + 5,6,7,8-Tetrahydrofolate  (cytoplasm)
   Genes: 992041.3.1064.peg

3. 2 dehydropantoate 2 reductase, EC 1.1.1.169
   2-Dehydropantoate + H+ + NADPH <-> NADP+ + (R)-Pantoate  (cytoplasm)
   Genes: WP_001207747.1 or AYS28_RS05500

4. pantothenate synthase, EC 6.3.2.1
   beta-alanine + ATP + (R)-Pantoate -> AMP + H+ + (R)-Pantothenate + Diphosphate  (cytoplasm)
   Genes: 992041.3.84.peg

5. Pantothenate Kinase, EC 2.7.1.33
   ATP + (R)-Pantothenate -> D-4-Phosphopantothenate + ADP + H+  (cytoplasm)
   Genes: 992041.3.964_9.peg

6. Phosphopantothenate-Cysteine Ligase, EC 6.3.2.-, 6.3.2.5
   D-4-Phosphopantothenate + ATP + L-cysteine -> N-((R)-4-Phosphopantothenoyl)-L-cysteine + AMP + H+ + Diphosphate  (cytoplasm)
   Genes: AYS28_RS04625

7. Phosphopantothenoylcysteine Decarboxylase, EC 4.1.1.36
   N-((R)-4-Phosphopantothenoyl)-L-cysteine + H+ -> CO2 + Pantetheine 4-phosphate  (cytoplasm)
   Genes: 992041.3.942.peg

8. Phosphopantetheine Adenylyltransferase (Ec 2.7.7.3)
   ATP + H+ + Pantetheine 4-phosphate -> Dephospho-CoA + Diphosphate  (cytoplasm)
   Genes: 992041.3.1550_15.peg

9. Dephospho Coenzyme A Kinase, EC 2.7.1.24
   ATP + Dephospho-CoA -> ADP + CoA + H+  (cytoplasm)
   Genes: 992041.3.933_12.peg

10. ATP:Pantothenate 4-Phosphotransferase, EC 2.7.1.33
   ATP + pantetheine <-> ADP + H+ + Pantetheine 4-phosphate  (cytoplasm)
   Genes: 992041.3.964_9.peg

11. (R)-4-Phosphopantothenate:L-Cysteine Ligase Ec:6.3.2.5
   D-4-Phosphopantothenate + CTP + L-cysteine -> N-((R)-4-Phosphopantothenoyl)-L-cysteine + CMP + H+ + Diphosphate  (cytoplasm)
   Genes: 992041.3.942.peg